ABC transporters - Rickettsia rickettsii Sheila Smith
KEGG pathway rri02010
Organism: Rickettsia rickettsii Sheila Smith (Prokaryotes > Bacteria > Alphaproteobacteria > Rickettsia)
Genes are placed on KEGG's reference pathway by orthology. The organism may not use every step.
Class: Environmental Information Processing > Membrane transport

## Interactions and regulation (reference wiring, genes placed by orthology)
- Key: -> activation, -| inhibition, => induced expression, =| repressed expression, --- binding, -+- dissociation, ..> indirect effect, -/- lost interaction, ... state change.
- Lipopolysaccharide is linked to the complex of A1G_00015 [wzt] + A1G_00020 [wzm] (relation type not given)
- Lipoprotein is linked to the complex of A1G_05970 [lolD] + A1G_05965 [lolC_E_F] (relation type not given)
- Lipopolysaccharide is linked to the complex of A1G_03745 [lptB] + A1G_06555 [lptG] + A1G_07385 [lptF] (relation type not given)
- Heme is linked to the complex of A1G_06725 [ccmA] + A1G_02035 [ccmB] + A1G_07060 [ccmC] (relation type not given)
- Phospholipid is linked to the complex of A1G_00760 [mlaF] + A1G_00755 [mlaE] + A1G_00730 [mlaC] + A1G_06135 [mlaD] (relation type not given)
- Zinc cation is linked to the complex of A1G_07085 [znuC] + A1G_00100 [znuA] (relation type not given)
- Biotin is linked to A1G_03860 [bioY] (relation type not given)
- Biotin is linked to A1G_03860 [bioY] (relation type not given)

## Genes
- A1G_00730: hypothetical protein [K07323]
- A1G_06135: ABC transporter substrate binding protein [K02067]
- A1G_00755: ABC transporter permease protein [K02066]
- A1G_00760: ribonucleotide ABC transporter ATP-binding protein [K02065]
- A1G_00100: zinc/manganese ABC transporter substrate binding protein [K09815]
- A1G_07085: zinc ABC transporter ATP-binding protein [K09817; EC 7.2.2.20]
- A1G_03860: hypothetical protein [K03523]
- A1G_00020: O-antigen export system permease protein RfbA [K09690]
- A1G_00015: O-antigen export system ATP-binding protein RfbE [K09691; EC 7.5.2.14]
- A1G_05965: hypothetical protein [K09808]
- A1G_05970: ABC transporter ATP-binding protein [K09810; EC 7.6.2.-]
- A1G_07060: heme exporter protein C [K02195]
- A1G_02035: heme exporter protein B [K02194]
- A1G_06725: heme exporter protein A [K02193; EC 7.6.2.5]
- A1G_07385: hypothetical protein [K07091]
- A1G_06555: hypothetical protein [K11720]
- A1G_03745: ABC transporter ATP-binding protein [K06861; EC 7.5.2.5]
- A1G_03030: multidrug resistance protein [K11085; EC 7.5.2.6]
- A1G_02435: alkaline protease secretion ATP-binding protein AprD [K12536]
